iCEM (opencobra/cobratoolbox): Salvage Pathway
Organism: Homo sapiens
3 reactions and 2 genes.

- Adenine + 5-Phospho-alpha-D-ribose 1-diphosphate -> AMP + Diphosphate in the cytosol. Adenine phosphoribosyltransferase (EC 2.4.2.7, 2.4.2.8), encoded by APRT.
- 5-Phospho-alpha-D-ribose 1-diphosphate + Guanine -> Diphosphate + GMP in the cytosol. Guanine phosphoribosyltransferase (EC 2.4.2.22, 2.4.2.7, 2.4.2.8), encoded by HPRT1.
- 5-Phospho-alpha-D-ribose 1-diphosphate + Hypoxanthine -> Diphosphate + IMP in the cytosol. Hypoxanthine phosphoribosyltransferase (Hypoxanthine) (EC 2.4.2.8), encoded by HPRT1.